One subsystem of Escherichia_coli_K12_SEED_model (Dordt-Statistics-Research/Bacterial-Code), a genome-scale metabolic model of Escherichia coli K-12: 321 reactions and 244 genes (part 2 of 2).
The model file names no subsystems; reactions are grouped by the subsystem or pathway that their identifiers have in BiGG, VMH, KEGG or MetaCyc, so a group may be only a fragment of its pathway.

reaction | equation | compartment | EC | gene rule | PMID
hydrogen transport diffusion periplasm | H2 [periplasm] <=> H2 [cytosol_0] | several | - | unknown gene | -
3 hydroxycinnamic acid transport via proton symport reversible periplasm | H+ [periplasm] + 3-Coumaric acid [periplasm] <=> H+ [cytosol_0] + 3-Coumaric acid [cytosol_0] | several | - | fig|83333.1.peg.350 | -
hexanoate transport via proton symport reversible periplasm | H+ [periplasm] + Hexanoate [periplasm] <=> Hexanoate [cytosol_0] + H+ [cytosol_0] | several | - | fig|83333.1.peg.2198 | -
L histidine transport via ABC system periplasm | H2O [cytosol_0] + ATP [cytosol_0] + L-Histidine [periplasm] => ADP [cytosol_0] + H+ [cytosol_0] + Phosphate [cytosol_0] + L-Histidine [cytosol_0] | several | 3.6.3.21 | fig|83333.1.peg.2283 and fig|83333.1.peg.2281 and fig|83333.1.peg.2280 and fig|83333.1.peg.2282 | -
L histidine reversible transport via proton symport periplasm | H+ [periplasm] + L-Histidine [periplasm] <=> H+ [cytosol_0] + L-Histidine [cytosol_0] | several | - | fig|83333.1.peg.112 | -
L homoserineserine efflux via proton symport | H+ [periplasm] + L-Homoserine [cytosol_0] => H+ [cytosol_0] + L-Homoserine [periplasm] | several | - | fig|83333.1.peg.799 or fig|83333.1.peg.3750 | -
3 3 hydroxyphenylpropionate transport via proton symport reversible periplasm | H+ [periplasm] + Dihydro-3-coumaric acid [periplasm] <=> Dihydro-3-coumaric acid [cytosol_0] + H+ [cytosol_0] | several | - | fig|83333.1.peg.350 | -
Hypoxanthine transport periplasm | HYXN [periplasm] <=> HYXN [cytosol_0] | several | - | unknown gene | -
L idonate transport via proton symport reversible periplasm | L-Idonate [periplasm] + H+ [periplasm] <=> L-Idonate [cytosol_0] + H+ [cytosol_0] | several | 3.6.3 | fig|83333.1.peg.4175 | -
L isoleucine transport via ABC system periplasm | H2O [cytosol_0] + ATP [cytosol_0] + L-Isoleucine [periplasm] => L-Isoleucine [cytosol_0] + ADP [cytosol_0] + H+ [cytosol_0] + Phosphate [cytosol_0] | several | - | fig|83333.1.peg.3387 and fig|83333.1.peg.3388 and fig|83333.1.peg.3390 and fig|83333.1.peg.3393 and fig|83333.1.peg.3389 | -
L isoleucine reversible transport via proton symport periplasm | H+ [periplasm] + L-Isoleucine [periplasm] <=> L-Isoleucine [cytosol_0] + H+ [cytosol_0] | several | - | fig|83333.1.peg.398 | -
Indole transport via proton symport irreversible periplasm | indol [cytosol_0] + H+ [cytosol_0] => H+ [periplasm] + indol [periplasm] | several | - | fig|83333.1.peg.3207 and fig|83333.1.peg.3208 and fig|83333.1.peg.2982 | -
Indole transport via proton symport irreversible periplasm | indol [cytosol_0] + H+ [cytosol_0] <=> H+ [periplasm] + indol [periplasm] | several | - | fig|83333.1.peg.3106 | -
Namyo inositol symporter periplasm | L-Inositol [periplasm] + Na+ [periplasm] => L-Inositol [cytosol_0] + Na+ [cytosol_0] | several | - | fig|83333.1.peg.3616 | -
inosine transport in via proton symport periplasm | H+ [periplasm] + Inosine [periplasm] => Inosine [cytosol_0] + H+ [cytosol_0] | several | - | fig|83333.1.peg.2915 | -
isethionate transport via ABC system periplasm | Isethionate [periplasm] + H2O [cytosol_0] + ATP [cytosol_0] => Isethionate [cytosol_0] + ADP [cytosol_0] + H+ [cytosol_0] + Phosphate [cytosol_0] | several | - | (fig|83333.1.peg.362 and fig|83333.1.peg.363 and fig|83333.1.peg.364) or (fig|83333.1.peg.921 and fig|83333.1.peg.918 and fig|83333.1.peg.919) | -
KDO2 lipid IV A transport via ABC system periplasm | kdo2-lipid iva [cytosol_0] + H2O [cytosol_0] + ATP [cytosol_0] => ADP [cytosol_0] + kdo2-lipid iva [periplasm] + H+ [cytosol_0] + Phosphate [cytosol_0] | several | - | fig|83333.1.peg.899 | -
CustomReaction | H+ [periplasm] + L-alanine-D-glutamate [periplasm] => L-alanine-D-glutamate [cytosol_0] + H+ [cytosol_0] | several | - | fig|83333.1.peg.1620 or fig|83333.1.peg.3429 or fig|83333.1.peg.4042 or fig|83333.1.peg.701 | -
CustomReaction | L-alanine-L-glutamate [periplasm] + H+ [periplasm] => H+ [cytosol_0] + L-alanine-L-glutamate [cytosol_0] | several | - | fig|83333.1.peg.1620 or fig|83333.1.peg.3429 or fig|83333.1.peg.4042 or fig|83333.1.peg.701 | -
L leucine transport via ABC system periplasm | L-Leucine [periplasm] + H2O [cytosol_0] + ATP [cytosol_0] => L-Leucine [cytosol_0] + ADP [cytosol_0] + H+ [cytosol_0] + Phosphate [cytosol_0] | several | - | (fig|83333.1.peg.3387 and fig|83333.1.peg.3388 and fig|83333.1.peg.3390 and fig|83333.1.peg.3393 and fig|83333.1.peg.3389) or (fig|83333.1.peg.3387 and fig|83333.1.peg.3388 and fig|83333.1.peg.3390 and fig|83333.1.peg.3391 and fig|83333.1.peg.3389) | -
L leucine reversible transport via proton symport periplasm | L-Leucine [periplasm] + H+ [periplasm] <=> L-Leucine [cytosol_0] + H+ [cytosol_0] | several | - | fig|83333.1.peg.398 | -
CustomReaction | H+ [periplasm] + Lipoate [periplasm] => Lipoate [cytosol_0] + H+ [cytosol_0] | several | - | unknown gene | -
L Lyxose transport via proton symport periplasm | H+ [periplasm] + L-Lyxose [periplasm] => L-Lyxose [cytosol_0] + H+ [cytosol_0] | several | - | fig|83333.1.peg.3828 | -
D Malate transport via proton symport 2 H periplasm | D-Malate [periplasm] + 2 H+ [periplasm] => D-Malate [cytosol_0] + 2 H+ [cytosol_0] | several | - | fig|83333.1.peg.3461 | -
maltohexaose transport via ABC system periplasm | Maltohexaose [periplasm] + H2O [cytosol_0] + ATP [cytosol_0] => ADP [cytosol_0] + Maltohexaose [cytosol_0] + H+ [cytosol_0] + Phosphate [cytosol_0] | several | - | fig|83333.1.peg.3943 and fig|83333.1.peg.3942 and fig|83333.1.peg.3941 and fig|83333.1.peg.3944 | -
maltopentaose transport via ABC system periplasm | Maltopentaose [periplasm] + H2O [cytosol_0] + ATP [cytosol_0] => ADP [cytosol_0] + H+ [cytosol_0] + Maltopentaose [cytosol_0] + Phosphate [cytosol_0] | several | - | fig|83333.1.peg.3943 and fig|83333.1.peg.3942 and fig|83333.1.peg.3941 and fig|83333.1.peg.3944 | -
Maltotriose transport via ABC system periplasm | Amylotriose [periplasm] + H2O [cytosol_0] + ATP [cytosol_0] => Amylotriose [cytosol_0] + ADP [cytosol_0] + H+ [cytosol_0] + Phosphate [cytosol_0] | several | 3.6.3 | fig|83333.1.peg.3943 and fig|83333.1.peg.3942 and fig|83333.1.peg.3941 and fig|83333.1.peg.3944 | -
maltotetraose transport via ABC system periplasm | H2O [cytosol_0] + Maltotetraose [periplasm] + ATP [cytosol_0] => Maltotetraose [cytosol_0] + ADP [cytosol_0] + H+ [cytosol_0] + Phosphate [cytosol_0] | several | 3.6.3 | fig|83333.1.peg.3943 and fig|83333.1.peg.3942 and fig|83333.1.peg.3941 and fig|83333.1.peg.3944 | -
maltose transport via ABC system periplasm | Maltose [periplasm] + H2O [cytosol_0] + ATP [cytosol_0] => Maltose [cytosol_0] + ADP [cytosol_0] + H+ [cytosol_0] + Phosphate [cytosol_0] | several | 3.6.3.19 | fig|83333.1.peg.3943 and fig|83333.1.peg.3942 and fig|83333.1.peg.3941 and fig|83333.1.peg.3944 | -
maltose transport via PEP Pyr PTS periplasm | Phosphoenolpyruvate [cytosol_0] + Maltose [periplasm] => Pyruvate [cytosol_0] + maltose-6-phosphate [cytosol_0] | several | - | fig|83333.1.peg.2385 and fig|83333.1.peg.1607 and fig|83333.1.peg.2383 and fig|83333.1.peg.2384 | -
Mannose 6 phosphate transport via phosphate antiport periplasm | D-mannose-6-phosphate [periplasm] + 2 Phosphate [cytosol_0] => D-mannose-6-phosphate [cytosol_0] + 2 Phosphate [periplasm] | several | - | fig|83333.1.peg.3603 | -
2 O alpha mannosyl D glycerate transport via PEP Pyr PTS periplasm | alpha-Mannosylglycerate [periplasm] + Phosphoenolpyruvate [cytosol_0] => 2(alpha-D-Mannosyl-6-phosphate)-D-glycerate [cytosol_0] + Pyruvate [cytosol_0] | several | - | fig|83333.1.peg.723 and fig|83333.1.peg.2383 and fig|83333.1.peg.2384 | -
D mannose transport via PEP Pyr PTS periplasm | Phosphoenolpyruvate [cytosol_0] + D-Mannose [periplasm] => Pyruvate [cytosol_0] + D-mannose-6-phosphate [cytosol_0] | several | - | fig|83333.1.peg.1800 and fig|83333.1.peg.1801 and fig|83333.1.peg.1802 and fig|83333.1.peg.2383 and fig|83333.1.peg.2384 | -
CustomReaction | Methanol [periplasm] <=> Methanol [cytosol_0] | several | - | unknown gene | -
D methionine transport via ABC system periplasm | D-Methionine [periplasm] + H2O [cytosol_0] + ATP [cytosol_0] => ADP [cytosol_0] + D-Methionine [cytosol_0] + H+ [cytosol_0] + Phosphate [cytosol_0] | several | - | fig|83333.1.peg.199 and fig|83333.1.peg.200 and fig|83333.1.peg.198 | -
L methionine S oxide transport via ABC system periplasm | H2O [cytosol_0] + L-Methionine Sulfoxide [periplasm] + ATP [cytosol_0] => ADP [cytosol_0] + H+ [cytosol_0] + Phosphate [cytosol_0] + L-Methionine Sulfoxide [cytosol_0] | several | - | unknown gene | -
L methionine R oxide transport via ABC system periplasm | L-methionine-R-sulfoxide [periplasm] + H2O [cytosol_0] + ATP [cytosol_0] => L-methionine-R-sulfoxide [cytosol_0] + ADP [cytosol_0] + H+ [cytosol_0] + Phosphate [cytosol_0] | several | - | unknown gene | -
L methionine transport via ABC system periplasm | H2O [cytosol_0] + ATP [cytosol_0] + L-Methionine [periplasm] => L-Methionine [cytosol_0] + ADP [cytosol_0] + H+ [cytosol_0] + Phosphate [cytosol_0] | several | - | fig|83333.1.peg.199 and fig|83333.1.peg.200 and fig|83333.1.peg.198 | -
S methylmethionine permease periplasm | S-Methyl-L-methionine [periplasm] + H+ [periplasm] => S-Methyl-L-methionine [cytosol_0] + H+ [cytosol_0] | several | - | fig|83333.1.peg.255 | -
mannitol transport via PEP Pyr PTS | Phosphoenolpyruvate [cytosol_0] + D-Mannitol [periplasm] => Pyruvate [cytosol_0] + D-mannitol-1-phosphate [cytosol_0] | several | - | fig|83333.1.peg.3534 and fig|83333.1.peg.2383 and fig|83333.1.peg.2384 | -
manganese Mn2 transport in via proton symport periplasm | Mn2+ [periplasm] + H+ [periplasm] => Mn2+ [cytosol_0] + H+ [cytosol_0] | several | - | fig|83333.1.peg.2365 | -
methanesulfonate transport via ABC system periplasm | methanesulfonate [periplasm] + H2O [cytosol_0] + ATP [cytosol_0] => methanesulfonate [cytosol_0] + ADP [cytosol_0] + H+ [cytosol_0] + Phosphate [cytosol_0] | several | - | fig|83333.1.peg.921 and fig|83333.1.peg.918 and fig|83333.1.peg.919 | -
Nicotinic acid uptake periplasm | Niacin [periplasm] => Niacin [cytosol_0] | several | - | unknown gene | -
NMN permease periplasm | Nicotinamide ribonucleotide [periplasm] => Nicotinamide ribonucleotide [cytosol_0] | several | - | fig|83333.1.peg.737 | -
NMN transport via NMN glycohydrolase periplasm | Nicotinamide ribonucleotide [periplasm] + H2O [cytosol_0] => Nicotinamide [cytosol_0] + H+ [cytosol_0] + ribose-5-phosphate [cytosol_0] | several | 3.2.2.14 | unknown gene | -
Orotate transport via proton symport 2 H periplasm | Orotate [periplasm] + 2 H+ [periplasm] => 2 H+ [cytosol_0] + Orotate [cytosol_0] | several | - | fig|83333.1.peg.3461 | -
phosphatidate transport via ABC system n C12 0 periplasm | 1,2-didodecanoyl-sn-glycerol 3-phosphate [cytosol_0] + H2O [cytosol_0] + ATP [cytosol_0] => 1,2-didodecanoyl-sn-glycerol 3-phosphate [periplasm] + ADP [cytosol_0] + H+ [cytosol_0] + Phosphate [cytosol_0] | several | - | fig|83333.1.peg.899 | -
phosphatidate transport via ABC system n C14 0 periplasm | 1,2-ditetradecanoyl-sn-glycerol 3-phosphate [cytosol_0] + H2O [cytosol_0] + ATP [cytosol_0] => 1,2-ditetradecanoyl-sn-glycerol 3-phosphate [periplasm] + ADP [cytosol_0] + H+ [cytosol_0] + Phosphate [cytosol_0] | several | - | fig|83333.1.peg.899 | -
phosphatidate transport via ABC system n C14 1 periplasm | H2O [cytosol_0] + ATP [cytosol_0] + 1,2-ditetradec-7-enoyl-sn-glycerol 3-phosphate [cytosol_0] => 1,2-ditetradec-7-enoyl-sn-glycerol 3-phosphate [periplasm] + ADP [cytosol_0] + H+ [cytosol_0] + Phosphate [cytosol_0] | several | - | fig|83333.1.peg.899 | -
phosphatidate transport via ABC system n C16 0 periplasm | H2O [cytosol_0] + ATP [cytosol_0] + 1,2-dihexadecanoyl-sn-glycerol 3-phosphate [cytosol_0] => 1,2-dihexadecanoyl-sn-glycerol 3-phosphate [periplasm] + ADP [cytosol_0] + H+ [cytosol_0] + Phosphate [cytosol_0] | several | - | fig|83333.1.peg.899 | -
phosphatidate transport via ABC system n C16 1 periplasm | H2O [cytosol_0] + ATP [cytosol_0] + 1,2-dihexadec-9-enoyl-sn-glycerol 3-phosphate [cytosol_0] => 1,2-dihexadec-9-enoyl-sn-glycerol 3-phosphate [periplasm] + ADP [cytosol_0] + H+ [cytosol_0] + Phosphate [cytosol_0] | several | - | fig|83333.1.peg.899 | -
phosphatidate transport via ABC system n C18 0 periplasm | 1,2-dioctadecanoyl-sn-glycerol 3-phosphate [cytosol_0] + H2O [cytosol_0] + ATP [cytosol_0] => 1,2-dioctadecanoyl-sn-glycerol 3-phosphate [periplasm] + ADP [cytosol_0] + H+ [cytosol_0] + Phosphate [cytosol_0] | several | - | fig|83333.1.peg.899 | -
phosphatidate transport via ABC system n C18 1 periplasm | 1,2-dioctadec-11-enoyl-sn-glycerol 3-phosphate [cytosol_0] + H2O [cytosol_0] + ATP [cytosol_0] => 1,2-dioctadec-11-enoyl-sn-glycerol 3-phosphate [periplasm] + ADP [cytosol_0] + H+ [cytosol_0] + Phosphate [cytosol_0] | several | - | fig|83333.1.peg.899 | -
phenylacetaldehyde reversible transport via proton symport periplasm | H+ [periplasm] + alpha-Tolualdehyde [periplasm] <=> H+ [cytosol_0] + alpha-Tolualdehyde [cytosol_0] | several | - | unknown gene | -
phosphatidylethanolamine transport via ABC system n C12 0 periplasm | phosphatidylethanolamine didodecanoyl [cytosol_0] + H2O [cytosol_0] + ATP [cytosol_0] => ADP [cytosol_0] + phosphatidylethanolamine didodecanoyl [periplasm] + H+ [cytosol_0] + Phosphate [cytosol_0] | several | - | fig|83333.1.peg.899 | -
phosphatidylethanolamine transport via ABC system n C14 0 periplasm | phosphatidylethanolamine ditetradecanoyl [cytosol_0] + H2O [cytosol_0] + ATP [cytosol_0] => phosphatidylethanolamine ditetradecanoyl [periplasm] + ADP [cytosol_0] + H+ [cytosol_0] + Phosphate [cytosol_0] | several | - | fig|83333.1.peg.899 | -
phosphatidylethanolamine transport via ABC system n C14 1 periplasm | phosphatidylethanolamine ditetradec-7-enoyl [cytosol_0] + H2O [cytosol_0] + ATP [cytosol_0] => ADP [cytosol_0] + phosphatidylethanolamine ditetradec-7-enoyl [periplasm] + H+ [cytosol_0] + Phosphate [cytosol_0] | several | - | fig|83333.1.peg.899 | -
phosphatidylethanolamine transport via ABC system n C16 0 periplasm | H2O [cytosol_0] + ATP [cytosol_0] + phosphatidylethanolamine dihexadecanoyl [cytosol_0] => phosphatidylethanolamine dihexadecanoyl [periplasm] + ADP [cytosol_0] + H+ [cytosol_0] + Phosphate [cytosol_0] | several | - | fig|83333.1.peg.899 | -
phosphatidylethanolamine transport via ABC system n C16 1 periplasm | phosphatidylethanolamine dihexadec-9enoyl [cytosol_0] + H2O [cytosol_0] + ATP [cytosol_0] => ADP [cytosol_0] + phosphatidylethanolamine dihexadec-9enoyl [periplasm] + H+ [cytosol_0] + Phosphate [cytosol_0] | several | - | fig|83333.1.peg.899 | -
phosphatidylethanolamine transport via ABC system n C18 0 periplasm | H2O [cytosol_0] + phosphatidylethanolamine dioctadecanoyl [cytosol_0] + ATP [cytosol_0] => phosphatidylethanolamine dioctadecanoyl [periplasm] + ADP [cytosol_0] + H+ [cytosol_0] + Phosphate [cytosol_0] | several | - | fig|83333.1.peg.899 | -
phosphatidylethanolamine transport via ABC system n C18 1 periplasm | H2O [cytosol_0] + ATP [cytosol_0] + phosphatidylethanolamine dioctadec-11-enoyl [cytosol_0] => phosphatidylethanolamine dioctadec-11-enoyl [periplasm] + ADP [cytosol_0] + H+ [cytosol_0] + Phosphate [cytosol_0] | several | - | fig|83333.1.peg.899 | -
phosphatidylglycerol transport via ABC system n C12 0 periplasm | Phosphatidylglycerol didodecanoyl [cytosol_0] + H2O [cytosol_0] + ATP [cytosol_0] => ADP [cytosol_0] + H+ [cytosol_0] + Phosphatidylglycerol didodecanoyl [periplasm] + Phosphate [cytosol_0] | several | - | fig|83333.1.peg.899 | -
phosphatidylglycerol transport via ABC system n C14 0 periplasm | Phosphatidylglycerol ditetradecanoyl [cytosol_0] + H2O [cytosol_0] + ATP [cytosol_0] => Phosphatidylglycerol ditetradecanoyl [periplasm] + ADP [cytosol_0] + H+ [cytosol_0] + Phosphate [cytosol_0] | several | - | fig|83333.1.peg.899 | -
phosphatidylglycerol transport via ABC system n C14 1 periplasm | H2O [cytosol_0] + ATP [cytosol_0] + Phosphatidylglycerol ditetradec-7-enoyl [cytosol_0] => Phosphatidylglycerol ditetradec-7-enoyl [periplasm] + ADP [cytosol_0] + H+ [cytosol_0] + Phosphate [cytosol_0] | several | - | fig|83333.1.peg.899 | -
phosphatidylglycerol transport via ABC system n C16 0 periplasm | Phosphatidylglycerol dihexadecanoyl [cytosol_0] + H2O [cytosol_0] + ATP [cytosol_0] => ADP [cytosol_0] + H+ [cytosol_0] + Phosphatidylglycerol dihexadecanoyl [periplasm] + Phosphate [cytosol_0] | several | - | fig|83333.1.peg.899 | -
phosphatidylglycerol transport via ABC system n C16 1 periplasm | Phosphatidylglycerol dihexadec-9-enoyl [cytosol_0] + H2O [cytosol_0] + ATP [cytosol_0] => Phosphatidylglycerol dihexadec-9-enoyl [periplasm] + ADP [cytosol_0] + H+ [cytosol_0] + Phosphate [cytosol_0] | several | - | fig|83333.1.peg.899 | -
phosphatidylglycerol transport via ABC system n C18 0 periplasm | Phosphatidylglycerol dioctadecanoyl [cytosol_0] + H2O [cytosol_0] + ATP [cytosol_0] => ADP [cytosol_0] + Phosphatidylglycerol dioctadecanoyl [periplasm] + H+ [cytosol_0] + Phosphate [cytosol_0] | several | - | fig|83333.1.peg.899 | -
phosphatidylglycerol transport via ABC system n C18 1 periplasm | Phosphatidylglycerol dioctadec-11-enoyl [cytosol_0] + H2O [cytosol_0] + ATP [cytosol_0] => Phosphatidylglycerol dioctadec-11-enoyl [periplasm] + ADP [cytosol_0] + H+ [cytosol_0] + Phosphate [cytosol_0] | several | - | fig|83333.1.peg.899 | -
phosphatidylglycerophosphate transport via ABC system n C12 0 periplasm | Phosphatidylglycerophosphate didodecanoyl [cytosol_0] + H2O [cytosol_0] + ATP [cytosol_0] => Phosphatidylglycerophosphate didodecanoyl [periplasm] + ADP [cytosol_0] + H+ [cytosol_0] + Phosphate [cytosol_0] | several | - | fig|83333.1.peg.899 | -
phosphatidylglycerophosphate transport via ABC system n C14 0 periplasm | Phosphatidylglycerophosphate ditetradecanoyl [cytosol_0] + H2O [cytosol_0] + ATP [cytosol_0] => Phosphatidylglycerophosphate ditetradecanoyl [periplasm] + ADP [cytosol_0] + H+ [cytosol_0] + Phosphate [cytosol_0] | several | - | fig|83333.1.peg.899 | -
phosphatidylglycerophosphate transport via ABC system n C14 1 periplasm | H2O [cytosol_0] + Phosphatidylglycerophosphate ditetradec-7-enoyl [cytosol_0] + ATP [cytosol_0] => Phosphatidylglycerophosphate ditetradec-7-enoyl [periplasm] + ADP [cytosol_0] + H+ [cytosol_0] + Phosphate [cytosol_0] | several | - | fig|83333.1.peg.899 | -
phosphatidylglycerophosphate transport via ABC system n C16 0 periplasm | H2O [cytosol_0] + ATP [cytosol_0] + Phosphatidylglycerophosphate dihexadecanoyl [cytosol_0] => Phosphatidylglycerophosphate dihexadecanoyl [periplasm] + ADP [cytosol_0] + H+ [cytosol_0] + Phosphate [cytosol_0] | several | - | fig|83333.1.peg.899 | -
phosphatidylglycerophosphate transport via ABC system n C16 1 periplasm | H2O [cytosol_0] + ATP [cytosol_0] + Phosphatidylglycerophosphate dihexadec-9-enoyl [cytosol_0] => ADP [cytosol_0] + H+ [cytosol_0] + Phosphatidylglycerophosphate dihexadec-9-enoyl [periplasm] + Phosphate [cytosol_0] | several | - | fig|83333.1.peg.899 | -
phosphatidylglycerophosphate transport via ABC system n C18 0 periplasm | H2O [cytosol_0] + ATP [cytosol_0] + Phosphatidylglycerophosphate dioctadecanoyl [cytosol_0] => ADP [cytosol_0] + H+ [cytosol_0] + Phosphatidylglycerophosphate dioctadecanoyl [periplasm] + Phosphate [cytosol_0] | several | - | fig|83333.1.peg.899 | -
phosphatidylglycerophosphate transport via ABC system n C18 1 periplasm | H2O [cytosol_0] + ATP [cytosol_0] + Phosphatidylglycerophosphate dioctadec-11-enoyl [cytosol_0] => ADP [cytosol_0] + H+ [cytosol_0] + Phosphatidylglycerophosphate dioctadec-11-enoyl [periplasm] + Phosphate [cytosol_0] | several | - | fig|83333.1.peg.899 | -
protoheme transport via ABC system periplasm | Heme [cytosol_0] + H2O [cytosol_0] + ATP [cytosol_0] => ADP [cytosol_0] + H+ [cytosol_0] + Heme [periplasm] + Phosphate [cytosol_0] | several | 3.6.3.41 | fig|83333.1.peg.2175 and fig|83333.1.peg.2174 and fig|83333.1.peg.2173 and fig|83333.1.peg.2172 and fig|83333.1.peg.2171 | -
L phenylalanine reversible transport via proton symport periplasm | H+ [periplasm] + L-Phenylalanine [periplasm] <=> L-Phenylalanine [cytosol_0] + H+ [cytosol_0] | several | - | fig|83333.1.peg.1459 or fig|83333.1.peg.112 or fig|83333.1.peg.574 | -
Pantothenate sodium symporter periplasm | PAN [periplasm] + Na+ [periplasm] => PAN [cytosol_0] + Na+ [cytosol_0] | several | - | fig|83333.1.peg.3200 | -
propanal transport via channel periplasm | Propanal [cytosol_0] <=> Propanal [periplasm] | several | - | unknown gene | -
NaPropionate symporter periplasm | Na+ [periplasm] + Propionate [periplasm] => Propionate [cytosol_0] + Na+ [cytosol_0] | several | - | fig|83333.1.peg.1003 | -
3 phenylpropionate transport via proton symport reversible periplasm | H+ [periplasm] + Phenylpropanoate [periplasm] <=> Phenylpropanoate [cytosol_0] + H+ [cytosol_0] | several | - | fig|83333.1.peg.2506 | -
L Prolinylglycine Pro Gly transport via ABC system periplasm | H2O [cytosol_0] + ATP [cytosol_0] + L-Prolinylglycine [periplasm] => ADP [cytosol_0] + L-Prolinylglycine [cytosol_0] + H+ [cytosol_0] + Phosphate [cytosol_0] | several | - | fig|83333.1.peg.3477 and fig|83333.1.peg.3476 and fig|83333.1.peg.3475 and fig|83333.1.peg.3474 and fig|83333.1.peg.3473 | -
L proline transport via ABC system periplasm | L-Proline [periplasm] + H2O [cytosol_0] + ATP [cytosol_0] => ADP [cytosol_0] + L-Proline [cytosol_0] + H+ [cytosol_0] + Phosphate [cytosol_0] | several | - | fig|83333.1.peg.2638 and fig|83333.1.peg.2639 and fig|83333.1.peg.2640 | -
L proline reversible transport via proton symport periplasm | L-Proline [periplasm] + H+ [periplasm] <=> L-Proline [cytosol_0] + H+ [cytosol_0] | several | - | fig|83333.1.peg.4023 | -
NaProline L symporter periplasm | L-Proline [periplasm] + Na+ [periplasm] => Na+ [cytosol_0] + L-Proline [cytosol_0] | several | - | fig|83333.1.peg.1003 | -
psicoselysine transport via proton symport periplasm | H+ [periplasm] + psicoselysine [periplasm] => psicoselysine [cytosol_0] + H+ [cytosol_0] | several | - | fig|83333.1.peg.3305 | -
putrescine transport via ABC system periplasm | H2O [cytosol_0] + ATP [cytosol_0] + Putrescine [periplasm] => Putrescine [cytosol_0] + ADP [cytosol_0] + H+ [cytosol_0] + Phosphate [cytosol_0] | several | 3.6.3.31 | (fig|83333.1.peg.840 and fig|83333.1.peg.841 and fig|83333.1.peg.842 and fig|83333.1.peg.843) or (fig|83333.1.peg.1111 and fig|83333.1.peg.1110 and fig|83333.1.peg.1109 and fig|83333.1.peg.1108) or (fig|83333.1.peg.1426 and fig|83333.1.peg.1427 and fig|83333.1.peg.1428 and fig|83333.1.peg.1429) | -
putrescineornithine antiporter periplasm | Putrescine [periplasm] + Ornithine [cytosol_0] <=> Putrescine [cytosol_0] + Ornithine [periplasm] | several | - | fig|83333.1.peg.682 | -
arginineornithine antiporter periplasm | L-Arginine [periplasm] + Ornithine [cytosol_0] <=> Ornithine [periplasm] + L-Arginine [cytosol_0] | several | - | fig|83333.1.peg.1591 | -
Arginineagmatine antiport periplasm | Agmatine [cytosol_0] + L-Arginine [periplasm] <=> Agmatine [periplasm] + L-Arginine [cytosol_0] | several | - | fig|83333.1.peg.4027 | -
L arginine transport out via proton antiport cytoplasm to periplasm | H+ [periplasm] + L-Arginine [cytosol_0] => L-Arginine [periplasm] + H+ [cytosol_0] | several | - | fig|83333.1.peg.2874 | -
L arginine transport via ABC system periplasm | L-Arginine [periplasm] + H2O [cytosol_0] + ATP [cytosol_0] => L-Arginine [cytosol_0] + ADP [cytosol_0] + H+ [cytosol_0] + Phosphate [cytosol_0] | several | 3.6.3.21 | (fig|83333.1.peg.2284 and fig|83333.1.peg.2281 and fig|83333.1.peg.2280 and fig|83333.1.peg.2282) or (fig|83333.1.peg.849 and fig|83333.1.peg.846 and fig|83333.1.peg.847 and fig|83333.1.peg.850 and fig|83333.1.peg.848) | -
ornithine transport via ABC system periplasm | Ornithine [periplasm] + H2O [cytosol_0] + ATP [cytosol_0] => ADP [cytosol_0] + Ornithine [cytosol_0] + H+ [cytosol_0] + Phosphate [cytosol_0] | several | 3.6.3.21 | fig|83333.1.peg.2284 and fig|83333.1.peg.2281 and fig|83333.1.peg.2280 and fig|83333.1.peg.2282 | -
putrescine transport in via proton symport | H+ [periplasm] + Putrescine [periplasm] => Putrescine [cytosol_0] + H+ [cytosol_0] | several | - | fig|83333.1.peg.1284 or fig|83333.1.peg.682 | -
CustomReaction | PM [periplasm] => PM [cytosol_0] | several | - | unknown gene | -
CustomReaction | Pyridoxol [periplasm] => Pyridoxol [cytosol_0] | several | - | unknown gene | -
CustomReaction | Pyridoxal [periplasm] => Pyridoxal [cytosol_0] | several | - | unknown gene | -
CustomReaction | Quinate [periplasm] <=> Quinate [cytosol_0] | several | - | unknown gene | -
D ribose transport via ABC system periplasm | D-Ribose [periplasm] + H2O [cytosol_0] + ATP [cytosol_0] => ADP [cytosol_0] + H+ [cytosol_0] + D-Ribose [cytosol_0] + Phosphate [cytosol_0] | several | 3.6.3.17 | (fig|83333.1.peg.4141 and fig|83333.1.peg.4137 and unknown gene and fig|83333.1.peg.4140) or (fig|83333.1.peg.3687 and fig|83333.1.peg.3689 and fig|83333.1.peg.3688 and fig|83333.1.peg.3686) or (fig|83333.1.peg.3999 and fig|83333.1.peg.4000 and fig|83333.1.peg.3998) | -
L rhamnose transport via proton symport periplasm | L-Rhamnose [periplasm] + H+ [periplasm] => L-Rhamnose [cytosol_0] + H+ [cytosol_0] | several | - | fig|83333.1.peg.3828 | -
D sorbitol transport via PEP Pyr PTS periplasm | Sorbitol [periplasm] + Phosphoenolpyruvate [cytosol_0] => Sorbitol 6-phosphate [cytosol_0] + Pyruvate [cytosol_0] | several | - | fig|83333.1.peg.2383 and fig|83333.1.peg.2384 and fig|83333.1.peg.2657 and fig|83333.1.peg.2659 and fig|83333.1.peg.2658 | -
L serine reversible transport via proton symport periplasm | L-Serine [periplasm] + H+ [periplasm] <=> L-Serine [cytosol_0] + H+ [cytosol_0] | several | - | fig|83333.1.peg.2752 or fig|83333.1.peg.3062 | -
L serine via sodium symport periplasm | L-Serine [periplasm] + Na+ [periplasm] => Na+ [cytosol_0] + L-Serine [cytosol_0] | several | - | fig|83333.1.peg.3036 | -
shikimate transport in via proton symport periplasm | H+ [periplasm] + Shikimate [periplasm] => Shikimate [cytosol_0] + H+ [cytosol_0] | several | - | fig|83333.1.peg.1958 | -
sucrose transport via PEP Pyr periplasm | Phosphoenolpyruvate [cytosol_0] + Sucrose [periplasm] => Pyruvate [cytosol_0] + 6-Phosphosucrose [cytosol_0] | several | - | fig|83333.1.peg.2385 and fig|83333.1.peg.2397 and fig|83333.1.peg.2383 and fig|83333.1.peg.2384 | -
sulfoacetate transport via ABC system periplasm | H2O [cytosol_0] + Sulfoacetate [periplasm] + ATP [cytosol_0] => ADP [cytosol_0] + Sulfoacetate [cytosol_0] + H+ [cytosol_0] + Phosphate [cytosol_0] | several | - | fig|83333.1.peg.921 and fig|83333.1.peg.918 and fig|83333.1.peg.919 | -
CustomReaction | Tartrate [periplasm] + 3 H+ [periplasm] => 3 H+ [cytosol_0] + Tartrate [cytosol_0] | several | - | fig|83333.1.peg.4035 | -
taurine transport via ABC system periplasm | Taurine [periplasm] + H2O [cytosol_0] + ATP [cytosol_0] => Taurine [cytosol_0] + ADP [cytosol_0] + H+ [cytosol_0] + Phosphate [cytosol_0] | several | 3.6.3.36 | fig|83333.1.peg.362 and fig|83333.1.peg.363 and fig|83333.1.peg.364 | -
thiol disulfide reductase DsbC | protein disulfide isomerase II (oxidized) [periplasm] + fused thiol:disulfide interchange protein (reduced) [cytosol_0] => fused thiol:disulfide interchange protein (oxidized) [cytosol_0] + protein disulfide isomerase II (reduced) [periplasm] | several | - | fig|83333.1.peg.2845 and fig|83333.1.peg.4047 | -
thiol disulfide reductase DsbG | periplasmic disulfide isomerase/thiol-disulphide oxidase (oxidized) [periplasm] + fused thiol:disulfide interchange protein (reduced) [cytosol_0] => fused thiol:disulfide interchange protein (oxidized) [cytosol_0] + periplasmic disulfide isomerase/thiol-disulphide oxidase (reduced) [periplasm] | several | - | fig|83333.1.peg.4047 and fig|83333.1.peg.605 | -
thymidine transport in via proton symport periplasm | H+ [periplasm] + Thymidine [periplasm] => H+ [cytosol_0] + Thymidine [cytosol_0] | several | - | fig|83333.1.peg.2366 or fig|83333.1.peg.2915 | -
thiamine transport via ABC system periplasm | H2O [cytosol_0] + ATP [cytosol_0] + Thiamin [periplasm] => ADP [cytosol_0] + Thiamin [cytosol_0] + H+ [cytosol_0] + Phosphate [cytosol_0] | several | - | fig|83333.1.peg.69 and fig|83333.1.peg.68 and fig|83333.1.peg.67 | -
thymine transport out via proton antiport periplasm | Thymine [cytosol_0] + H+ [periplasm] => Thymine [periplasm] + H+ [cytosol_0] | several | - | unknown gene | -
trehalose transport via PEP Pyr PTS periplasm | Phosphoenolpyruvate [cytosol_0] + TRHL [periplasm] => Pyruvate [cytosol_0] + Trehalose 6-phosphate [cytosol_0] | several | 2.7.1.69 | fig|83333.1.peg.2385 and fig|83333.1.peg.2383 and fig|83333.1.peg.2384 and fig|83333.1.peg.4150 | -
L tryptophan reversible transport via proton symport periplasm | L-Tryptophan [periplasm] + H+ [periplasm] <=> H+ [cytosol_0] + L-Tryptophan [cytosol_0] | several | - | fig|83333.1.peg.3106 or fig|83333.1.peg.3646 or fig|83333.1.peg.1459 or fig|83333.1.peg.112 | -
L tyrosine reversible transport via proton symport periplasm | L-Tyrosine [periplasm] + H+ [periplasm] <=> H+ [cytosol_0] + L-Tyrosine [cytosol_0] | several | - | fig|83333.1.peg.1459 or fig|83333.1.peg.1890 or fig|83333.1.peg.112 or fig|83333.1.peg.574 | -
uracil transport in via proton symport periplasm | H+ [periplasm] + Uracil [periplasm] => Uracil [cytosol_0] + H+ [cytosol_0] | several | - | fig|83333.1.peg.2466 | -
Urea transport via facilitate diffusion periplasm | Urea [periplasm] <=> Urea [cytosol_0] | several | - | fig|83333.1.peg.3846 | -
uridine transport in via proton symport periplasm | Uridine [periplasm] + H+ [periplasm] => Uridine [cytosol_0] + H+ [cytosol_0] | several | - | fig|83333.1.peg.2366 or fig|83333.1.peg.2915 | -
L valine transport via ABC system periplasm | H2O [cytosol_0] + ATP [cytosol_0] + L-Valine [periplasm] => L-Valine [cytosol_0] + ADP [cytosol_0] + H+ [cytosol_0] + Phosphate [cytosol_0] | several | - | fig|83333.1.peg.3387 and fig|83333.1.peg.3388 and fig|83333.1.peg.3390 and fig|83333.1.peg.3393 and fig|83333.1.peg.3389 | -
L valine reversible transport via proton symport periplasm | H+ [periplasm] + L-Valine [periplasm] <=> L-Valine [cytosol_0] + H+ [cytosol_0] | several | - | fig|83333.1.peg.398 or (fig|83333.1.peg.2642 and fig|83333.1.peg.2641) | -
xanthine transport in via proton symport periplasm | H+ [periplasm] + XAN [periplasm] => XAN [cytosol_0] + H+ [cytosol_0] | several | - | fig|83333.1.peg.3590 or fig|83333.1.peg.2834 | -
xanthine reversible transport periplasm | XAN [periplasm] <=> XAN [cytosol_0] | several | - | unknown gene | -
Xanthosine transport via proton symport periplasm | H+ [periplasm] + Xanthosine [periplasm] <=> Xanthosine [cytosol_0] + H+ [cytosol_0] | several | - | fig|83333.1.peg.2373 | -
L xylulose transport in via proton symport periplasm | L-Lyxulose [periplasm] + H+ [periplasm] => L-Lyxulose [cytosol_0] + H+ [cytosol_0] | several | - | fig|83333.1.peg.3511 and fig|83333.1.peg.3512 and fig|83333.1.peg.3513 | -
D xylose transport via ABC system periplasm | H2O [cytosol_0] + Xylose [periplasm] + ATP [cytosol_0] => ADP [cytosol_0] + H+ [cytosol_0] + Xylose [cytosol_0] + Phosphate [cytosol_0] | several | - | fig|83333.1.peg.3500 and fig|83333.1.peg.3501 and fig|83333.1.peg.3502 | -
D xylose transport in via proton symport periplasm | H+ [periplasm] + Xylose [periplasm] => H+ [cytosol_0] + Xylose [cytosol_0] | several | - | fig|83333.1.peg.3940 | -
L arabinose transport via ABC system periplasm | H2O [cytosol_0] + ATP [cytosol_0] + L-Arabinose [periplasm] => L-Arabinose [cytosol_0] + ADP [cytosol_0] + H+ [cytosol_0] + Phosphate [cytosol_0] | several | 3.6.3.17 | fig|83333.1.peg.1884 and fig|83333.1.peg.1883 and unknown gene | -
L arabinose transport via proton symport periplasm | H+ [periplasm] + L-Arabinose [periplasm] <=> L-Arabinose [cytosol_0] + H+ [cytosol_0] | several | - | fig|83333.1.peg.2794 | -
L arabinose transport via proton antiport periplasm | L-Arabinose [cytosol_0] + H+ [periplasm] => H+ [cytosol_0] + L-Arabinose [periplasm] | several | - | fig|83333.1.peg.1515 | -
LysineCadaverine antiporter periplasm | H+ [periplasm] + L-Lysine [periplasm] + Cadaverine [cytosol_0] => Cadaverine [periplasm] + H+ [cytosol_0] + L-Lysine [cytosol_0] | several | - | fig|83333.1.peg.4044 | -
L lysine transport out via proton antiport cytoplasm to periplasm | H+ [periplasm] + L-Lysine [cytosol_0] => L-Lysine [periplasm] + H+ [cytosol_0] | several | - | fig|83333.1.peg.2874 | -
L lysine transport via ABC system periplasm | H2O [cytosol_0] + L-Lysine [periplasm] + ATP [cytosol_0] => ADP [cytosol_0] + H+ [cytosol_0] + L-Lysine [cytosol_0] + Phosphate [cytosol_0] | several | 3.6.3.21 | fig|83333.1.peg.2284 and fig|83333.1.peg.2281 and fig|83333.1.peg.2280 and fig|83333.1.peg.2282 | -
L lysine transport in via proton symport periplasm | H+ [periplasm] + L-Lysine [periplasm] => H+ [cytosol_0] + L-Lysine [cytosol_0] | several | - | fig|83333.1.peg.2131 | -
D carnitine transport via ABC system periplasm | D-Carnitine [periplasm] + H2O [cytosol_0] + ATP [cytosol_0] => ADP [cytosol_0] + H+ [cytosol_0] + D-Carnitine [cytosol_0] + Phosphate [cytosol_0] | several | - | fig|83333.1.peg.2638 and fig|83333.1.peg.2639 and fig|83333.1.peg.2640 | -
D carnitine outward transport H antiport | D-Carnitine [periplasm] + H+ [periplasm] <=> H+ [cytosol_0] + D-Carnitine [cytosol_0] | several | - | fig|83333.1.peg.4023 | -
L carnitineD carnitine antiporter periplasm | Carnitine [periplasm] + D-Carnitine [cytosol_0] => D-Carnitine [periplasm] + Carnitine [cytosol_0] | several | - | fig|83333.1.peg.41 | -
L cysteine export via ABC system cytoplasm to periplasm | H2O [cytosol_0] + ATP [cytosol_0] + L-Cysteine [cytosol_0] => ADP [cytosol_0] + H+ [cytosol_0] + L-Cysteine [periplasm] + Phosphate [cytosol_0] | several | 3.6.3.21 | fig|83333.1.peg.871 and fig|83333.1.peg.872 | -
L cysteine uptake via ABC system periplasm | H2O [cytosol_0] + ATP [cytosol_0] + L-Cysteine [periplasm] => ADP [cytosol_0] + H+ [cytosol_0] + L-Cysteine [cytosol_0] + Phosphate [cytosol_0] | several | 3.6.3.21 | unknown gene | -
L cysteine export via facilitated transport | L-Cysteine [cytosol_0] => L-Cysteine [periplasm] | several | - | fig|83333.1.peg.2549 or fig|83333.1.peg.1520 | -
formate transport via proton symport uptake only periplasm | H+ [periplasm] + Formate [periplasm] => Formate [cytosol_0] + H+ [cytosol_0] | several | - | fig|83333.1.peg.889 or fig|83333.1.peg.2461 | -
formate transport via diffusion cytoplasm to periplasm | Formate [cytosol_0] => Formate [periplasm] | several | - | fig|83333.1.peg.889 or fig|83333.1.peg.2461 | -
glutathione export via ABC system cytoplasm to periplasm | H2O [cytosol_0] + ATP [cytosol_0] + GSH [cytosol_0] => GSH [periplasm] + ADP [cytosol_0] + H+ [cytosol_0] + Phosphate [cytosol_0] | several | - | fig|83333.1.peg.871 and fig|83333.1.peg.872 | -
Reduced glutathione via ABC system periplasm | H2O [cytosol_0] + GSH [periplasm] + ATP [cytosol_0] => ADP [cytosol_0] + H+ [cytosol_0] + Phosphate [cytosol_0] + GSH [cytosol_0] | several | - | fig|83333.1.peg.815 and fig|83333.1.peg.816 and fig|83333.1.peg.817 and fig|83333.1.peg.818 | -
Lactose transport via proton aniport periplasm | LACT [cytosol_0] + H+ [periplasm] => LACT [periplasm] + H+ [cytosol_0] | several | - | fig|83333.1.peg.2145 or fig|83333.1.peg.71 or fig|83333.1.peg.1515 | -
Lactose transport via proton symport periplasm | LACT [periplasm] + H+ [periplasm] <=> LACT [cytosol_0] + H+ [cytosol_0] | several | - | fig|83333.1.peg.340 | -
melibiose transport in via symport periplasm | Melibiose [periplasm] + H+ [periplasm] => H+ [cytosol_0] + Melibiose [cytosol_0] | several | - | fig|83333.1.peg.4032 | -
melibiose transport in via antiport periplasm | H+ [periplasm] + Melibiose [cytosol_0] => Melibiose [periplasm] + H+ [cytosol_0] | several | - | fig|83333.1.peg.1515 | -
spermidine transport via ABC system periplasm | Spermidine [periplasm] + H2O [cytosol_0] + ATP [cytosol_0] => Spermidine [cytosol_0] + ADP [cytosol_0] + H+ [cytosol_0] + Phosphate [cytosol_0] | several | 3.6.3.31 | (fig|83333.1.peg.1111 and fig|83333.1.peg.1110 and fig|83333.1.peg.1109 and fig|83333.1.peg.1108) or (fig|83333.1.peg.1426 and fig|83333.1.peg.1427 and fig|83333.1.peg.1428 and fig|83333.1.peg.1429) | -
CustomReaction | Spermidine [cytosol_0] + H+ [periplasm] => Spermidine [periplasm] + H+ [cytosol_0] | several | - | fig|83333.1.peg.1585 and fig|83333.1.peg.1586 | -
L threonine transport via ABC system periplasm | L-Threonine [periplasm] + H2O [cytosol_0] + ATP [cytosol_0] => ADP [cytosol_0] + H+ [cytosol_0] + L-Threonine [cytosol_0] + Phosphate [cytosol_0] | several | - | fig|83333.1.peg.3387 and fig|83333.1.peg.3388 and fig|83333.1.peg.3390 and fig|83333.1.peg.3393 and fig|83333.1.peg.3389 | -
L threonine efflux transport via proton antiport periplasm | H+ [periplasm] + L-Threonine [cytosol_0] => L-Threonine [periplasm] + H+ [cytosol_0] | several | - | fig|83333.1.peg.799 or fig|83333.1.peg.3749 | -
L threonine reversible transport via proton symport periplasm | L-Threonine [periplasm] + H+ [periplasm] <=> H+ [cytosol_0] + L-Threonine [cytosol_0] | several | - | fig|83333.1.peg.3062 | -
L threonine via sodium symport periplasm | L-Threonine [periplasm] + Na+ [periplasm] => Na+ [cytosol_0] + L-Threonine [cytosol_0] | several | - | fig|83333.1.peg.3036 | -

Subsystem: Transport, Inner Membrane